Urea cycle in Ruminococcus obeum A2-162
Subsystem of AGORA 1.03 Ruminococcus obeum A2-162, a genome-scale metabolic model of Ruminococcus obeum A2-162. It holds 8 reactions and 8 genes.

1. N-acetylglutamate synthase, EC 2.3.1.1
   Acetyl-CoA + L-glutamate(1-) => N-acetyl-L-glutamate(2-) + Coenzyme A + proton  (cytosol)
   Genes: 657314.3.peg.3217

2. Acetylornithine deacetylase, reversible
   N(2)-acetyl-L-ornithine + Water <=> acetate + Ornithine  (cytosol)
   Genes: 657314.3.peg.2936

3. ornithine carbamoyltransferase, EC 2.1.3.3
   Carbamoyl phosphate + Ornithine <=> L-citrulline + proton + hydrogenphosphate  (cytosol)
   Genes: 657314.3.peg.2937 or 657314.3.peg.3401

4. Ornithine Decarboxylase, EC 4.1.1.17
   proton + Ornithine => carbon dioxide + Putrescine  (cytosol)
   Genes: 657314.3.peg.875

5. Spermidine Synthase, EC 2.5.1.16
   S-Adenosylmethioninamine + Putrescine => 5-Methylthioadenosine + proton + Spermidine  (cytosol)
   Genes: 657314.3.peg.1205

6. N-acetyl-g-glutamyl-phosphate reductase, EC 1.2.1.38
   2-acetamido-5-oxopentanoate + Nicotinamide adenine dinucleotide phosphate + hydrogenphosphate <=> N-acetyl-L-gamma-glutamyl phosphate(3-) + proton + Nicotinamide adenine dinucleotide phosphate - reduced  (cytosol)
   Genes: 657314.3.peg.3216

7. Arginase, EC 3.5.3.1
   L-argininium(1+) + Water => Ornithine + Urea  (cytosol)
   Genes: 657314.3.peg.2052

8. L-Glutamate 5-Semialdehyde Dehydratase (Spontaneous)
   L-Glutamate 5-semialdehyde => 1-Pyrroline-5-carboxylate + Water + proton  (cytosol)